# Metabolic pathways - Pseudomonas fluorescens SBW25 (part 8 of 10)
KEGG pathway pfs01100
Organism: Pseudomonas fluorescens SBW25 (Prokaryotes > Bacteria > other Gammaproteobacteria > Pseudomonas)
The steps and any description are KEGG's general ones. This genome's genes are matched to them by orthology.

## Further reactions
  Folinic acid <=> 5,10-Methenyltetrahydrofolate. ATP + Folinic acid + H+ <=> ADP + Orthophosphate + 5,10-Methenyltetrahydrofolate (R02301, EC 6.3.3.2). Catalysed by 5-formyltetrahydrofolate cyclo-ligase: PFLU_5885.
  Tetrahydrofolate <=> 10-Formyltetrahydrofolate. L-Methionyl-tRNA + 10-Formyltetrahydrofolate <=> Tetrahydrofolate + N-Formylmethionyl-tRNA (R03940, EC 2.1.2.9). Catalysed by methionyl-tRNA formyltransferase: fmt (PFLU_0017).
  Tetrahydrofolate <=> 5,10-Methenyltetrahydrofolate. 5'-Phosphoribosylglycinamide + 5,10-Methenyltetrahydrofolate + H2O <=> 5'-Phosphoribosyl-N-formylglycinamide + Tetrahydrofolate (R04326, EC 2.1.2.2). Catalysed by phosphoribosylglycinamide formyltransferase 1: PFLU_4500.
  Folate <=> Tetrahydrofolate. Tetrahydrofolate + 2 NADP+ <=> Folate + 2 NADPH + 2 H+ (R00940, EC 1.5.1.3). Catalysed by dihydrofolate reductase: PFLU_3870, folA.
  Dihydrofolate <=> Folate. Dihydrofolate + NADP+ <=> Folate + NADPH + H+ (R02236, EC 1.5.1.3). Catalysed by dihydrofolate reductase: PFLU_3870, folA.
  L-Methionine <=> Methanethiol. O-Acetyl-L-homoserine + Methanethiol <=> L-Methionine + Acetate (R00651, EC 2.5.1.49). Catalysed by O-acetylhomoserine (thiol)-lyase: PFLU_0455.
  Thiosulfate <=> Sulfite. Thiosulfate + Cyanide ion <=> Sulfite + Thiocyanate (R01931, EC 2.8.1.1). Catalysed by thiosulfate/3-mercaptopyruvate sulfurtransferase: rhdA, PFLU_5786; thiosulfate sulfurtransferase: glpE (PFLU_5581).
  P1,P4-Bis(5'-adenosyl)tetraphosphate <=> ADP. P1,P4-Bis(5'-adenosyl)tetraphosphate + H2O <=> 2 ADP (R00125, EC 3.6.1.41). Catalysed by bis(5'-nucleosyl)-tetraphosphatase (symmetrical): apaH (PFLU_5580).
  AMP <=> Adenine. AMP + H2O <=> Adenine + D-Ribose 5-phosphate (R00182, EC 3.2.2.4). Catalysed by AMP nucleosidase: amn (PFLU_5396); pyrimidine/purine-5'-nucleotide nucleosidase: PFLU_1619.
  Adenosine <=> Adenine. Adenosine + Orthophosphate <=> Adenine + alpha-D-Ribose 1-phosphate (R01561, EC 2.4.2.1). Catalysed by purine-nucleoside/S-methyl-5'-thioadenosine phosphorylase / adenosine deaminase: PFLU_0781, PFLU_3394; purine/pyrimidine-nucleoside phosphorylase: PFLU_4399.
  AMP <=> Adenine. AMP + Diphosphate <=> Adenine + 5-Phospho-alpha-D-ribose 1-diphosphate (R00190, EC 2.4.2.7). Catalysed by adenine phosphoribosyltransferase: PFLU_4571.
  ATP <=> AMP. ATP + H2O <=> AMP + Diphosphate (R00087, EC 3.6.1.9). Catalysed by nucleoside triphosphate diphosphatase: PFLU_4504.
  ATP <=> 3',5'-Cyclic AMP. ATP <=> 3',5'-Cyclic AMP + Diphosphate (R00089, EC 4.6.1.1). Catalysed by adenylate cyclase, class 1: PFLU_5940.
  3',5'-Cyclic AMP <=> AMP. 3',5'-Cyclic AMP + H2O <=> AMP (R00191, EC 3.1.4.53). Catalysed by 3',5'-cyclic-AMP phosphodiesterase: PFLU_0497, PFLU_3573.
  dATP <=> dADP. dATP + Pyruvate <=> dADP + Phosphoenolpyruvate (R01138, EC 2.7.1.40). Catalysed by pyruvate kinase: pyk, PFLU_4949.
  dADP <=> dAMP. ATP + dAMP <=> ADP + dADP (R01547, EC 2.7.4.3). Catalysed by adenylate kinase: adk.
  dAMP <=> Deoxyadenosine. dAMP + H2O <=> Deoxyadenosine + Orthophosphate (R02088, EC 3.1.3.5). Catalysed by 5'-nucleotidase: PFLU_1708; 5'/3'-nucleotidase: surE, PFLU_2214.
  Dimethyl sulfone <=> Methanesulfonic acid. Dimethyl sulfone + 2 Reduced FMN + 2 Oxygen <=> Methanesulfonic acid + Formaldehyde + 2 FMN + 2 H2O (R10203, EC 1.14.14.35). Catalysed by dimethylsulfone monooxygenase: PFLU_2730.
  Methanesulfonic acid <=> Sulfite. Methanesulfonic acid + Reduced FMN + Oxygen <=> FMN + Sulfite + H2O + Formaldehyde (R10206, EC 1.14.14.34, 1.14.14.5). Catalysed by FMN reductase: PFLU_2058, ssuE (PFLU_5858); alkanesulfonate monooxygenase: ssuD (PFLU_2057), PFLU_2210, PFLU_2211, PFLU_3682, ssuD (PFLU_5856).
  L-Methionine <=> Methanethiol. L-Methionine + H2O <=> Methanethiol + Ammonia + 2-Oxobutanoate (R00654, EC 4.4.1.11). Catalysed by methionine-gamma-lyase: PFLU_2558.
  L-Methionine <=> L-Methionine S-oxide. L-Methionine + Thioredoxin disulfide + H2O <=> L-Methionine S-oxide + Thioredoxin (R02025, EC 1.8.4.14). Catalysed by L-methionine (R)-S-oxide reductase: PFLU_1738.
  Cob(I)yrinate a,c diamide <=> Adenosyl cobyrinate a,c diamide. Cob(I)yrinate a,c diamide + ATP <=> Adenosyl cobyrinate a,c diamide + Triphosphate (R05220, EC 2.5.1.17). Catalysed by cob(I)alamin adenosyltransferase: PFLU_4930; cob(I)alamin adenosyltransferase: PFLU_4491.
  1-(5'-Phosphoribosyl)-5-amino-4-imidazolecarboxamide <=> 5-Amino-4-imidazolecarboxyamide. 1-(5'-Phosphoribosyl)-5-amino-4-imidazolecarboxamide + Diphosphate <=> 5-Amino-4-imidazolecarboxyamide + 5-Phospho-alpha-D-ribose 1-diphosphate (R04378, EC 2.4.2.7). Catalysed by adenine phosphoribosyltransferase: PFLU_4571.
  Hypoxanthine <=> Adenine. Adenine + H2O <=> Hypoxanthine + Ammonia (R01244, EC 3.5.4.2). Catalysed by adenine deaminase: PFLU_0667.
  IMP <=> Hypoxanthine. IMP + Diphosphate <=> Hypoxanthine + 5-Phospho-alpha-D-ribose 1-diphosphate (R01132, EC 2.4.2.8). Catalysed by hypoxanthine phosphoribosyltransferase: PFLU_0900.
  Dimethylallyl diphosphate <=> tRNA containing 6-isopentenyladenosine. Dimethylallyl diphosphate + tRNA adenine <=> Diphosphate + tRNA containing 6-isopentenyladenosine (R01122, EC 2.5.1.75). Catalysed by tRNA dimethylallyltransferase: miaA (PFLU_0519).
  3-Methyl-2-oxobutanoic acid <=> L-Valine. L-Valine + Pyruvate <=> 3-Methyl-2-oxobutanoic acid + L-Alanine (R01215, EC 2.6.1.66). Catalysed by alanine-synthesizing transaminase: PFLU_1731.
  3-Methyl-2-oxobutanoic acid <=> L-Valine. L-Valine + H2O + NAD+ <=> 3-Methyl-2-oxobutanoic acid + Ammonia + NADH + H+ (R01434, EC 1.4.1.9). Catalysed by leucine dehydrogenase: PFLU_1030.
  3-Methyl-2-oxobutanoic acid <=> [Dihydrolipoyllysine-residue (2-methylpropanoyl)transferase] S-(2-methylpropanoyl)dihydrolipoyllysine. 3-Methyl-2-oxobutanoic acid + Enzyme N6-(lipoyl)lysine <=> [Dihydrolipoyllysine-residue (2-methylpropanoyl)transferase] S-(2-methylpropanoyl)dihydrolipoyllysine + CO2 (R01701, EC 1.2.4.4). Catalysed by 2-oxoisovalerate dehydrogenase E1 component subunit alpha: PFLU_3964; 2-oxoisovalerate dehydrogenase E1 component subunit beta: PFLU_3965.
  2-Oxobutanoate <=> 2-(alpha-Hydroxypropyl)thiamine diphosphate. 2-Oxobutanoate + Thiamin diphosphate <=> 2-(alpha-Hydroxypropyl)thiamine diphosphate + CO2 (R10996, EC 1.2.4.4). Catalysed by 2-oxoisovalerate dehydrogenase E1 component subunit alpha: PFLU_3964; 2-oxoisovalerate dehydrogenase E1 component subunit beta: PFLU_3965.
  2-(alpha-Hydroxypropyl)thiamine diphosphate <=> Enzyme N6-(S-propyldihydrolipoyl)lysine. 2-(alpha-Hydroxypropyl)thiamine diphosphate + Enzyme N6-(lipoyl)lysine <=> Enzyme N6-(S-propyldihydrolipoyl)lysine + Thiamin diphosphate (R10997, EC 1.2.4.4). Catalysed by 2-oxoisovalerate dehydrogenase E1 component subunit alpha: PFLU_3964; 2-oxoisovalerate dehydrogenase E1 component subunit beta: PFLU_3965.
  (S)-3-Methyl-2-oxopentanoic acid <=> L-Isoleucine. L-Isoleucine + NAD+ + H2O <=> (S)-3-Methyl-2-oxopentanoic acid + Ammonia + NADH + H+ (R02196, EC 1.4.1.9). Catalysed by leucine dehydrogenase: PFLU_1030.
  (S)-3-Methyl-2-oxopentanoic acid <=> [Dihydrolipoyllysine-residue (2-methylpropanoyl)transferase] S-(2-methylbutanoyl)dihydrolipoyllysine. (S)-3-Methyl-2-oxopentanoic acid + Enzyme N6-(lipoyl)lysine <=> [Dihydrolipoyllysine-residue (2-methylpropanoyl)transferase] S-(2-methylbutanoyl)dihydrolipoyllysine + CO2 (R04225, EC 1.2.4.4). Catalysed by 2-oxoisovalerate dehydrogenase E1 component subunit alpha: PFLU_3964; 2-oxoisovalerate dehydrogenase E1 component subunit beta: PFLU_3965.
  (S)-2-Methylbutanoyl-CoA <=> [Dihydrolipoyllysine-residue (2-methylpropanoyl)transferase] S-(2-methylbutanoyl)dihydrolipoyllysine. (S)-2-Methylbutanoyl-CoA + Enzyme N6-(dihydrolipoyl)lysine <=> CoA + [Dihydrolipoyllysine-residue (2-methylpropanoyl)transferase] S-(2-methylbutanoyl)dihydrolipoyllysine (R03174, EC 2.3.1.168). Catalysed by 2-oxoisovalerate dehydrogenase E2 component (dihydrolipoyl transacylase): PFLU_3966.
  alpha-D-Glucose <=> D-Fructose (R00878, EC 5.3.1.5). Catalysed by xylose isomerase: xylA (PFLU_2301).
  D-Fructose <=> D-Fructose 6-phosphate. ATP + D-Fructose <=> ADP + D-Fructose 6-phosphate (R00760, EC 2.7.1.4). Catalysed by fructokinase: PFLU_2739.
  D-Fructose 1-phosphate <=> Glycerone phosphate. D-Fructose 1-phosphate <=> Glycerone phosphate + D-Glyceraldehyde (R02568, EC 4.1.2.13). Catalysed by fructose-bisphosphate aldolase, class II: fbA.
  D-Fructose 1-phosphate <=> D-Fructose 1,6-bisphosphate. ATP + D-Fructose 1-phosphate <=> ADP + D-Fructose 1,6-bisphosphate (R13203, EC 2.7.1.56). Catalysed by 1-phosphofructokinase: fruK (PFLU_0805).
  D-Fructose <=> D-Fructose 1-phosphate. Protein N(pi)-phospho-L-histidine + D-Fructose <=> Protein histidine + D-Fructose 1-phosphate (R03232, EC 2.7.1.202). Catalysed by fructose PTS system EIIBC or EIIC component: fruA (PFLU_0806).
  alpha-D-Glucose <=> beta-D-Glucose (R01602, EC 5.1.3.3). Catalysed by aldose 1-epimerase: PFLU_2375, PFLU_3954.
  beta-D-Glucose <=> beta-D-Glucose 6-phosphate. ATP + beta-D-Glucose <=> ADP + beta-D-Glucose 6-phosphate (R01600, EC 2.7.1.2). Catalysed by glucokinase: PFLU_4963.
  CTP <=> CMP. CTP + H2O <=> CMP + Diphosphate (R00515, EC 3.6.1.9, 3.6.1.-). Catalysed by nucleoside triphosphate diphosphatase: PFLU_4504; nucleoside triphosphate pyrophosphatase: PFLU_0866.
  CMP <=> Cytosine. CMP + H2O <=> Cytosine + D-Ribose 5-phosphate (R00510, EC 3.2.2.10). Catalysed by pyrimidine/purine-5'-nucleotide nucleosidase: PFLU_1619.
  CMP <=> Cytidine. CMP + H2O <=> Cytidine + Orthophosphate (R00511, EC 3.1.3.5). Catalysed by 5'-nucleotidase: PFLU_1708; 5'/3'-nucleotidase: surE, PFLU_2214.
  Uracil <=> Cytosine. Cytosine + H2O <=> Uracil + Ammonia (R00974, EC 3.5.4.1). Catalysed by cytosine/creatinine deaminase: codA (PFLU_2109).
  Cytidine <=> Cytosine. Cytidine + Orthophosphate <=> Cytosine + alpha-D-Ribose 1-phosphate (R02296, EC 2.4.2.2). Catalysed by purine/pyrimidine-nucleoside phosphorylase: PFLU_4399.
  CDP <=> CMP. ATP + CMP <=> ADP + CDP (R00512, EC 2.7.4.25). Catalysed by CMP/dCMP kinase: cmk (PFLU_1648).
  dCTP <=> dUTP. dCTP + H2O <=> dUTP + Ammonia (R02325, EC 3.5.4.13). Catalysed by dCTP deaminase: PFLU_1304.
  dUDP <=> dUMP. ATP + dUMP <=> ADP + dUDP (R02098, EC 2.7.4.9). Catalysed by dTMP kinase: PFLU_4700.
  L-Serine <=> D-Serine (R00589, EC 5.1.1.10). Catalysed by amino-acid racemase: PFLU_3010.
  D-Serine <=> Pyruvate. D-Serine <=> Pyruvate + Ammonia (R00221, EC 4.3.1.18). Catalysed by D-serine dehydratase: PFLU_2623.
  L-Serine <=> Dehydroalanine. L-Serine <=> Dehydroalanine + H2O (R00590, EC 4.3.1.17). Catalysed by L-serine dehydratase: sdaA, PFLU_4898.
  L-Serine <=> L-Cysteine. L-Serine + Hydrogen sulfide <=> L-Cysteine + H2O (R00891, EC 4.2.1.22). Catalysed by cystathionine beta-synthase: PFLU_3406.
  L-Serine <=> 5,10-Methylenetetrahydromethanopterin. L-Serine + 5,6,7,8-Tetrahydromethanopterin <=> 5,10-Methylenetetrahydromethanopterin + Glycine + H2O (R09099, EC 2.1.2.1). Catalysed by glycine hydroxymethyltransferase: glyA.
  D-Glycerate <=> 2-Hydroxy-3-oxopropanoate. D-Glycerate + NAD+ <=> 2-Hydroxy-3-oxopropanoate + NADH + H+ (R01745, EC 1.1.1.60). Catalysed by 2-hydroxy-3-oxopropionate reductase: glxR (PFLU_1801).
  D-Glycerate <=> 2-Hydroxy-3-oxopropanoate. D-Glycerate + NADP+ <=> 2-Hydroxy-3-oxopropanoate + NADPH + H+ (R01747, EC 1.1.1.60). Catalysed by 2-hydroxy-3-oxopropionate reductase: glxR.
  N-Acetyl-D-glucosamine <=> N-Acetyl-alpha-D-glucosamine 1-phosphate. N-Acetyl-D-glucosamine + ATP <=> N-Acetyl-alpha-D-glucosamine 1-phosphate + ADP (R08968, EC 2.7.1.162, 2.7.1.-). Catalysed by N-acetylmuramate 1-kinase: PFLU_5574.
  Chitobiose <=> N-Acetyl-D-glucosamine. Chitobiose + H2O <=> 2 N-Acetyl-D-glucosamine (R00022, EC 3.2.1.52). Catalysed by beta-N-acetylhexosaminidase: nagZ (PFLU_1562).
  Uroporphyrinogen I <=> Coproporphyrinogen I. Uroporphyrinogen I <=> Coproporphyrinogen I + 4 CO2 (R04972, EC 4.1.1.37). Catalysed by uroporphyrinogen decarboxylase: hemE.
  Protoporphyrin <=> Magnesium protoporphyrin. ATP + Protoporphyrin + Magnesium cation + H2O <=> ADP + Orthophosphate + Magnesium protoporphyrin + 2 H+ (R03877, EC 6.6.1.1). Catalysed by magnesium chelatase subunit I: PFLU_2671.
  Heme O <=> Heme A. Heme O + H2O + 2 Acceptor <=> Heme A + 2 Reduced acceptor (R07412, EC 1.17.99.9). Catalysed by heme a synthase: PFLU_0065.
  Hydroxyproline <=> L-1-Pyrroline-3-hydroxy-5-carboxylate. Hydroxyproline + NAD+ <=> L-1-Pyrroline-3-hydroxy-5-carboxylate + NADH + H+ (R03291, EC 1.5.1.2). Catalysed by pyrroline-5-carboxylate reductase: PFLU_5764.
  Hydroxyproline <=> L-1-Pyrroline-3-hydroxy-5-carboxylate. Hydroxyproline + NADP+ <=> L-1-Pyrroline-3-hydroxy-5-carboxylate + NADPH + H+ (R03293, EC 1.5.1.2). Catalysed by pyrroline-5-carboxylate reductase: PFLU_5764.
  alpha-D-Ribose 1-phosphate <=> D-Ribose 5-phosphate (R01057, EC 5.4.2.2). Catalysed by phosphoglucomutase: PFLU_3157; phosphomannomutase / phosphoglucomutase: PFLU_5986.
  UMP <=> UTP. UTP + H2O <=> UMP + Diphosphate (R00662, EC 3.6.1.9, 3.6.1.-). Catalysed by nucleoside triphosphate diphosphatase: PFLU_4504; nucleoside triphosphate pyrophosphatase: PFLU_0866; UTP pyrophosphatase: PFLU_5697.
  UMP <=> Uridine. UMP + H2O <=> Uridine + Orthophosphate (R00963, EC 3.1.3.5). Catalysed by 5'-nucleotidase: PFLU_1708; 5'/3'-nucleotidase: surE, PFLU_2214.
  UMP <=> Uracil. UMP + Diphosphate <=> Uracil + 5-Phospho-alpha-D-ribose 1-diphosphate (R00966, EC 2.4.2.9). Catalysed by uracil phosphoribosyltransferase: upp (PFLU_0899); pyrimidine operon attenuation protein / uracil phosphoribosyltransferase: pyrR (PFLU_5757).
  UMP <=> Uracil. UMP + H2O <=> Uracil + D-Ribose 5-phosphate (R12955, EC 3.2.2.10). Catalysed by pyrimidine/purine-5'-nucleotide nucleosidase: PFLU_1619.
  Riboflavin <=> FMN. FMN + H2O <=> Riboflavin + Orthophosphate (R00548, EC 3.1.3.102). Catalysed by FMN hydrolase / 5-amino-6-(5-phospho-D-ribitylamino)uracil phosphatase: PFLU_5949.
  Thiamin diphosphate <=> Thiamin monophosphate. Thiamin diphosphate + H2O <=> Thiamin monophosphate + Orthophosphate (R00615, EC 3.6.1.-). Catalysed by ribosome biogenesis GTPase / thiamine phosphate phosphatase: PFLU_0511.
  Thiamin diphosphate <=> Thiamin triphosphate. Thiamin diphosphate + ADP <=> Thiamin triphosphate + AMP (R11319, EC 2.7.4.3). Catalysed by adenylate kinase: adk.
  Inositol 1-phosphate <=> myo-Inositol. Inositol 1-phosphate + H2O <=> myo-Inositol + Orthophosphate (R01185, EC 3.1.3.25). Catalysed by myo-inositol-1(or 4)-monophosphatase: PFLU_5072.
  myo-Inositol <=> 2,4,6/3,5-Pentahydroxycyclohexanone. myo-Inositol + NAD+ <=> 2,4,6/3,5-Pentahydroxycyclohexanone + NADH + H+ (R01183, EC 1.1.1.18). Catalysed by myo-inositol 2-dehydrogenase / D-chiro-inositol 1-dehydrogenase: PFLU_2385, PFLU_2580.
  2,4,6/3,5-Pentahydroxycyclohexanone <=> 3D-3,5/4-Trihydroxycyclohexane-1,2-dione. 2,4,6/3,5-Pentahydroxycyclohexanone <=> 3D-3,5/4-Trihydroxycyclohexane-1,2-dione + H2O (R02782, EC 4.2.1.44). Catalysed by inosose dehydratase: PFLU_2576.
  3D-3,5/4-Trihydroxycyclohexane-1,2-dione <=> 5-Deoxy-D-glucuronate. 3D-3,5/4-Trihydroxycyclohexane-1,2-dione + H2O <=> 5-Deoxy-D-glucuronate (R08603, EC 3.7.1.22). Catalysed by 3D-(3,5/4)-trihydroxycyclohexane-1,2-dione acylhydrolase (decyclizing): PFLU_2579.
  5-Deoxy-D-glucuronate <=> 2-Deoxy-5-keto-D-gluconic acid (R08503, EC 5.3.1.30). Catalysed by 5-deoxy-glucuronate isomerase: PFLU_2577.
  Menaquinone <=> Menaquinol. Menaquinone + H+ + NADH <=> Menaquinol + NAD+ (R02964, EC 1.6.5.2). Catalysed by NAD(P)H dehydrogenase (quinone): PFLU_2771, PFLU_5457; NAD(P)H dehydrogenase (quinone): PFLU_3783.
  4-Hydroxybenzoate <=> 4-Hydroxybenzaldehyde. 4-Hydroxybenzaldehyde + NAD+ + H2O <=> 4-Hydroxybenzoate + NADH + H+ (R01293, EC 1.2.1.28). Catalysed by benzaldehyde dehydrogenase (NAD): PFLU_3306.
  4-Hydroxybenzoate <=> 3,4-Dihydroxybenzoate. 4-Hydroxybenzoate + Oxygen + NADPH + H+ <=> 3,4-Dihydroxybenzoate + NADP+ + H2O (R01298, EC 1.14.13.2). Catalysed by p-hydroxybenzoate 3-monooxygenase: pobA (PFLU_1510).
  2-Polyprenyl-6-methoxyphenol <=> 2-Polyprenyl-6-methoxy-1,4-benzoquinone. 2-Polyprenyl-6-methoxyphenol + Oxygen <=> 2-Polyprenyl-6-methoxy-1,4-benzoquinone + H2O (R08773, EC 1.14.13.-). Catalysed by 2-octaprenyl-6-methoxyphenol hydroxylase: PFLU_5879.
  2-Polyprenyl-6-methoxy-1,4-benzoquinone <=> 2-Polyprenyl-3-methyl-6-methoxy-1,4-benzoquinone. 2-Polyprenyl-6-methoxy-1,4-benzoquinone + S-Adenosyl-L-methionine <=> 2-Polyprenyl-3-methyl-6-methoxy-1,4-benzoquinone + S-Adenosyl-L-homocysteine (R08774). Catalysed by demethylmenaquinone methyltransferase / 2-methoxy-6-polyprenyl-1,4-benzoquinol methylase: ubiE.
  2-Polyprenyl-3-methyl-6-methoxy-1,4-benzoquinone <=> 2-Polyprenyl-3-methyl-5-hydroxy-6-methoxy-1,4-benzoquinone. 2-Polyprenyl-3-methyl-6-methoxy-1,4-benzoquinone + Reduced acceptor + Oxygen <=> 2-Polyprenyl-3-methyl-5-hydroxy-6-methoxy-1,4-benzoquinone + Acceptor + H2O (R08775, EC 1.14.13.-). Catalysed by 3-demethoxyubiquinol 3-hydroxylase: PFLU_5554.
  Links Ubiquinol and Ubiquinone. 2 Ubiquinol + Oxygen + 4 H+ <=> 2 Ubiquinone + 2 H2O + 4 H+ (R11325, EC 7.1.1.7). Catalysed by cytochrome bd ubiquinol oxidase subunit I: PFLU_5346, oxidase; cytochrome bd ubiquinol oxidase subunit II: oxidase, PFLU_5345.
  Links Ubiquinol and Ubiquinone. 2 Ubiquinol + Oxygen + 8 H+ <=> 2 Ubiquinone + 2 H2O + 8 H+ (R11335, EC 7.1.1.3). Catalysed by cytochrome o ubiquinol oxidase subunit II: PFLU_5140; cytochrome o ubiquinol oxidase subunit I: PFLU_5139.
  Carboxynorspermidine <=> Norspermidine. Carboxynorspermidine <=> Norspermidine + CO2 (R09082, EC 4.1.1.96). Catalysed by carboxynorspermidine decarboxylase: PFLU_3579.
  meso-2,6-Diaminoheptanedioate <=> UDP-N-acetylmuramoyl-L-alanyl-gamma-D-glutamyl-meso-2,6-diaminopimelate. ATP + UDP-N-acetylmuramoyl-L-alanyl-D-glutamate + meso-2,6-Diaminoheptanedioate <=> ADP + Orthophosphate + UDP-N-acetylmuramoyl-L-alanyl-gamma-D-glutamyl-meso-2,6-diaminopimelate (R02788, EC 6.3.2.13). Catalysed by UDP-N-acetylmuramoyl-L-alanyl-D-glutamate--2,6-diaminopimelate ligase: murE (PFLU_0942).
  UDP-N-acetylmuramoyl-L-alanyl-gamma-D-glutamyl-meso-2,6-diaminopimelate <=> UDP-N-acetylmuramoyl-L-alanyl-D-glutamyl-6-carboxy-L-lysyl-D-alanyl-D-alanine. ATP + UDP-N-acetylmuramoyl-L-alanyl-gamma-D-glutamyl-meso-2,6-diaminopimelate + D-Alanyl-D-alanine <=> ADP + Orthophosphate + UDP-N-acetylmuramoyl-L-alanyl-D-glutamyl-6-carboxy-L-lysyl-D-alanyl-D-alanine (R04617, EC 6.3.2.10). Catalysed by UDP-N-acetylmuramoyl-tripeptide--D-alanyl-D-alanine ligase: murF (PFLU_0943).
  UDP-N-acetylmuramoyl-L-alanyl-D-glutamyl-6-carboxy-L-lysyl-D-alanyl-D-alanine <=> Undecaprenyl-diphospho-N-acetylmuramoyl-L-alanyl-D-glutamyl-meso-2,6-diaminopimeloyl-D-alanyl-D-alanine. UDP-N-acetylmuramoyl-L-alanyl-D-glutamyl-6-carboxy-L-lysyl-D-alanyl-D-alanine + di-trans,poly-cis-Undecaprenyl phosphate <=> UMP + Undecaprenyl-diphospho-N-acetylmuramoyl-L-alanyl-D-glutamyl-meso-2,6-diaminopimeloyl-D-alanyl-D-alanine (R05630, EC 2.7.8.13). Catalysed by phospho-N-acetylmuramoyl-pentapeptide-transferase: mraY (PFLU_0944).
  Undecaprenyl-diphospho-N-acetylmuramoyl-L-alanyl-D-glutamyl-meso-2,6-diaminopimeloyl-D-alanyl-D-alanine <=> Undecaprenyl-diphospho-N-acetylmuramoyl-(N-acetylglucosamine)-L-alanyl-D-glutamyl-meso-2,6-diaminopimeloyl-D-alanyl-D-alanine. Undecaprenyl-diphospho-N-acetylmuramoyl-L-alanyl-D-glutamyl-meso-2,6-diaminopimeloyl-D-alanyl-D-alanine + UDP-N-acetyl-alpha-D-glucosamine <=> Undecaprenyl-diphospho-N-acetylmuramoyl-(N-acetylglucosamine)-L-alanyl-D-glutamyl-meso-2,6-diaminopimeloyl-D-alanyl-D-alanine + UDP (R05032, EC 2.4.1.227). Catalysed by UDP-N-acetylglucosamine--N-acetylmuramyl-(pentapeptide) pyrophosphoryl-undecaprenol N-acetylglucosamine transferase: murG (PFLU_0947).
  UDP-glucose <=> D-Glucose 1-phosphate. UDP-glucose + H2O <=> UMP + D-Glucose 1-phosphate (R00287, EC 3.6.1.9). Catalysed by nucleoside triphosphate diphosphatase: PFLU_4504.
  D-Glucose <=> Sucrose. D-Glucose + Levan <=> Sucrose + Levan (R05140, EC 2.4.1.10). Catalysed by levansucrase: lsc (PFLU_2294).
  alpha,alpha'-Trehalose 6-phosphate <=> D-Glucose. H2O + alpha,alpha'-Trehalose 6-phosphate <=> D-Glucose + D-Glucose 6-phosphate (R00837, EC 3.2.1.93). Catalysed by trehalose-6-phosphate hydrolase: PFLU_5039.
  UDP-glucose <=> Cellulose. UDP-glucose + Cellulose <=> UDP + Cellulose (R02889, EC 2.4.1.12). Catalysed by cellulose synthase (UDP-forming): wssB (PFLU_0301).
  Cellobiose <=> D-Glucose. Cellobiose + H2O <=> 2 D-Glucose (R00306, EC 3.2.1.21). Catalysed by beta-glucosidase: bglX, PFLU_4082.
  Cellodextrin <=> Cellobiose. Cellodextrin + (n-2) H2O <=> (n-2) D-Glucose + Cellobiose (R02887, EC 3.2.1.21). Catalysed by beta-glucosidase: bglX, PFLU_4082.
  beta-D-Glucoside <=> D-Glucose. beta-D-Glucoside + H2O <=> D-Glucose + ROH (R03527, EC 3.2.1.21). Catalysed by beta-glucosidase: bglX, PFLU_4082.
  D-Glucuronolactone <=> D-Glucarate. D-Glucuronolactone + NAD+ + 2 H2O <=> D-Glucarate + NADH + H+ (R02957, EC 1.2.1.3). Catalysed by aldehyde dehydrogenase (NAD+): PFLU_4056, PFLU_4112.
  D-Glucarate <=> 5-Dehydro-4-deoxy-D-glucarate. D-Glucarate <=> 5-Dehydro-4-deoxy-D-glucarate + H2O (R02752, EC 4.2.1.40). Catalysed by glucarate dehydratase: PFLU_2289, PFLU_4261.
  5-Dehydro-4-deoxy-D-glucarate <=> 2,5-Dioxopentanoate. 5-Dehydro-4-deoxy-D-glucarate <=> 2,5-Dioxopentanoate + H2O + CO2 (R02279, EC 4.2.1.41). Catalysed by 5-dehydro-4-deoxyglucarate dehydratase: PFLU_0849, PFLU_2284.
  2,5-Dioxopentanoate <=> 2-Oxoglutarate. 2,5-Dioxopentanoate + NAD+ + H2O <=> 2-Oxoglutarate + NADH + H+ (R11768, EC 1.2.1.-). Catalysed by alpha-ketoglutaric semialdehyde dehydrogenase: PFLU_0850.
  D-Glucarate <=> 2-Dehydro-3-deoxy-D-glucarate. D-Glucarate <=> 2-Dehydro-3-deoxy-D-glucarate + H2O (R08056, EC 4.2.1.40). Catalysed by glucarate dehydratase: PFLU_2289, PFLU_4261.
  L-Arabinonate <=> 2-Dehydro-3-deoxy-L-arabinonate. L-Arabinonate <=> 2-Dehydro-3-deoxy-L-arabinonate + H2O (R02522, EC 4.2.1.25). Catalysed by L-arabonate dehydrase: PFLU_2367.
  O-Succinyl-L-homoserine <=> 2-Oxobutanoate. O-Succinyl-L-homoserine + H2O <=> 2-Oxobutanoate + Succinate + Ammonia (R00999, EC 2.5.1.48). Catalysed by cystathionine gamma-synthase: PFLU_3407.
  O-Succinyl-L-homoserine <=> L-Homocysteine. O-Succinyl-L-homoserine + Hydrogen sulfide <=> L-Homocysteine + Succinate (R01288, EC 2.5.1.48, 2.5.1.-). Catalysed by cystathionine gamma-synthase: PFLU_3407; O-succinylhomoserine sulfhydrylase: PFLU_4182.
  Indole-3-acetaldehyde <=> Indole-3-acetate. Indole-3-acetaldehyde + NAD+ + H2O <=> Indole-3-acetate + NADH + H+ (R02678, EC 1.2.1.3). Catalysed by aldehyde dehydrogenase (NAD+): PFLU_4056, PFLU_4112.
  (Indol-3-yl)acetamide <=> Indole-3-acetate. (Indol-3-yl)acetamide + H2O <=> Indole-3-acetate + Ammonia (R03096, EC 3.5.1.4). Catalysed by amidase: PFLU_2536, PFLU_3208, PFLU_3262, PFLU_3453, PFLU_4778.
  (Indol-3-yl)acetamide <=> 3-Indoleacetonitrile. (Indol-3-yl)acetamide <=> 3-Indoleacetonitrile + H2O (R04020, EC 4.2.1.84). Catalysed by nitrile hydratase subunit alpha: PFLU_3209; nitrile hydratase subunit beta: PFLU_3210.
  3-Indoleacetonitrile <=> Indole-3-acetate. 3-Indoleacetonitrile + 2 H2O <=> Indole-3-acetate + Ammonia (R03093, EC 3.5.5.1). Catalysed by nitrilase: PFLU_2708.
  4-Hydroxybenzoyl-CoA <=> 4-Hydroxybenzoate. 4-Hydroxybenzoyl-CoA + H2O <=> 4-Hydroxybenzoate + CoA (R01301, EC 3.1.2.23). Catalysed by 4-hydroxybenzoyl-CoA thioesterase: PFLU_4912.
  3,4-Dihydroxyphenylacetaldehyde <=> 3,4-Dihydroxyphenylacetate. 3,4-Dihydroxyphenylacetaldehyde + NAD+ + H2O <=> 3,4-Dihydroxyphenylacetate + NADH + H+ (R03300, EC 1.2.1.39). Catalysed by phenylacetaldehyde dehydrogenase: PFLU_3086, PFLU_3097, PFLU_3291.
  L-Formylkynurenine <=> Formylanthranilate. L-Formylkynurenine + H2O <=> Formylanthranilate + L-Alanine (R03936, EC 3.7.1.3). Catalysed by kynureninase: PFLU_5188.
  Formylanthranilate <=> Anthranilate. Formylanthranilate + H2O <=> Formate + Anthranilate (R00988, EC 3.5.1.9). Catalysed by arylformamidase: PFLU_5199.
  Anthranilate <=> L-Kynurenine. L-Kynurenine + H2O <=> Anthranilate + L-Alanine (R00987, EC 3.7.1.3). Catalysed by kynureninase: PFLU_5188.
  3-Hydroxyanthranilate <=> Cinnavalininate. 2 3-Hydroxyanthranilate + 4 Oxygen <=> Cinnavalininate + 2 Superoxide + 2 Hydrogen peroxide + 2 H+ (R02670, EC 1.11.1.6). Catalysed by catalase: katE (PFLU_0071), PFLU_3897, katB (PFLU_5339), katA (PFLU_5500).
  Nicotinate D-ribonucleotide <=> Nicotinate. Nicotinate D-ribonucleotide + Diphosphate + ADP + Orthophosphate <=> Nicotinate + 5-Phospho-alpha-D-ribose 1-diphosphate + ATP + H2O + H+ (R01724, EC 6.3.4.21). Catalysed by nicotinate phosphoribosyltransferase: pncB (PFLU_0547), pncB (PFLU_2520).
  Nicotinate D-ribonucleotide <=> Deamino-NAD+. Deamino-NAD+ + H2O <=> AMP + Nicotinate D-ribonucleotide (R03004, EC 3.6.1.22, 3.6.1.9). Catalysed by NAD+ diphosphatase: PFLU_2778; nucleoside triphosphate diphosphatase: PFLU_4504.
  Nicotinate D-ribonucleotide <=> Nicotinate D-ribonucleoside. Nicotinate D-ribonucleotide + H2O <=> Nicotinate D-ribonucleoside + Orthophosphate (R03346, EC 3.1.3.5). Catalysed by 5'-nucleotidase: PFLU_1708; 5'/3'-nucleotidase: surE, PFLU_2214.
  NAD+ <=> NADP+. ATP + NAD+ <=> ADP + NADP+ (R00104, EC 2.7.1.23). Catalysed by NAD+ kinase: PFLU_2674.
  NAD+ <=> NADP+. NADPH + NAD+ <=> NADP+ + NADH (R00112, EC 1.6.1.1). Catalysed by NAD(P) transhydrogenase: sthA (PFLU_1569).
  NAD+ <=> NADP+. NADPH + NAD+ + H+ <=> NADP+ + NADH + H+ (R13176, EC 7.1.1.1). Catalysed by proton-translocating NAD(P)+ transhydrogenase subunit alpha: PFLU_0112, pntAA (PFLU_0113); proton-translocating NAD(P)+ transhydrogenase subunit beta: pntB (PFLU_0111).
  dGDP <=> dGTP. dGTP + Pyruvate <=> dGDP + Phosphoenolpyruvate (R01858, EC 2.7.1.40). Catalysed by pyruvate kinase: pyk, PFLU_4949.
  dGDP <=> dGMP. ATP + dGMP <=> ADP + dGDP (R02090, EC 2.7.4.8). Catalysed by guanylate kinase: gmk.
  dCDP <=> dCMP. ATP + dCMP <=> ADP + dCDP (R01665, EC 2.7.4.25). Catalysed by CMP/dCMP kinase: cmk.
  4-Methyl-2-oxopentanoate <=> L-Leucine. L-Leucine + H2O + NAD+ <=> 4-Methyl-2-oxopentanoate + Ammonia + NADH + H+ (R01088, EC 1.4.1.9). Catalysed by leucine dehydrogenase: PFLU_1030.
  Links Enzyme N6-(lipoyl)lysine + 4-Methyl-2-oxopentanoate and [Dihydrolipoyllysine-residue (2-methylpropanoyl)transferase] S-(3-methylbutanoyl)dihydrolipoyllysine. 4-Methyl-2-oxopentanoate + Enzyme N6-(lipoyl)lysine <=> [Dihydrolipoyllysine-residue (2-methylpropanoyl)transferase] S-(3-methylbutanoyl)dihydrolipoyllysine + CO2 (R01702, EC 1.2.4.4). Catalysed by 2-oxoisovalerate dehydrogenase E1 component subunit alpha: PFLU_3964; 2-oxoisovalerate dehydrogenase E1 component subunit beta: PFLU_3965.
  GDP-mannose <=> GDP-D-mannuronate. GDP-mannose + H2O + 2 NAD+ <=> GDP-D-mannuronate + 2 NADH + 2 H+ (R00880, EC 1.1.1.132). Catalysed by GDP-mannose 6-dehydrogenase: algD (PFLU_0990).
  GDP-D-mannuronate <=> (beta-D-Mannuronate)n. GDP-D-mannuronate + (beta-D-Mannuronate)n <=> (beta-D-Mannuronate)n + GDP (R08692, EC 2.4.1.33). Catalysed by mannuronan synthase: PFLU_0989; mannuronan synthase: PFLU_0988.
  (beta-D-Mannuronate)n <=> (Alginate)n (R08693, EC 5.1.3.37). Catalysed by mannuronan 5-epimerase: algG (PFLU_0985).
  (Alginate)n <=> Oligouronide with 4-deoxy-alpha-L-erythro-hex-4-enopyranuronosyl group (R03706, EC 4.2.2.3). Catalysed by poly(beta-D-mannuronate) lyase: algL (PFLU_0983).
  L-Alanine <=> D-Alanine (R00401, EC 5.1.1.1). Catalysed by alanine racemase: dadX (PFLU_5966).
  L-Citrulline <=> L-Arginine. L-Arginine + H2O <=> L-Citrulline + Ammonia (R00552, EC 3.5.3.6). Catalysed by arginine deiminase: PFLU_4891.
  4-Guanidinobutanamide <=> 4-Guanidinobutanoate. 4-Guanidinobutanamide + H2O <=> 4-Guanidinobutanoate + Ammonia (R03180, EC 3.5.1.4). Catalysed by amidase: PFLU_2536, PFLU_3208, PFLU_3262, PFLU_3453, PFLU_4778.
  4-Guanidinobutanoate <=> 4-Aminobutanoate. 4-Guanidinobutanoate + H2O <=> 4-Aminobutanoate + Urea (R01990, EC 3.5.3.7). Catalysed by guanidinobutyrase: PFLU_4510.
  L-Arginine <=> D-Arginine (R00567, EC 5.1.1.10). Catalysed by amino-acid racemase: PFLU_3010.
  4-Guanidinobutanal <=> 4-Guanidinobutanoate. 4-Guanidinobutanal + NAD+ + H2O <=> 4-Guanidinobutanoate + NADH + H+ (R03177, EC 1.2.1.54). Catalysed by 4-guanidinobutyraldehyde dehydrogenase / NAD-dependent aldehyde dehydrogenase: aldH (PFLU_5976).
  Indole <=> L-Tryptophan. L-Serine + Indole <=> L-Tryptophan + H2O (R00674, EC 4.2.1.20). Catalysed by tryptophan synthase alpha chain: trpA; tryptophan synthase beta chain: trpB.
